KBase model GCF_000214095.2: Histidine metabolism
Organism: Acidithiobacillus ferrivorans SS3
10 reactions and 13 genes.
The model file names no subsystems; reactions are grouped by the subsystem or pathway that their identifiers have in BiGG, VMH, KEGG or MetaCyc, so a group may be only a fragment of its pathway.

1. 5-Amino-2-oxopentanoate:2-oxoglutarate aminotransferase, EC 2.6.1.9
   2-Oxoglutarate + L-histidinol-phosphate <=> L-Glutamate + imidazole acetol-phosphate  (cytosol)
   Genes: ACIFE_RS14035 and ACIFE_RS07125 and ACIFE_RS06635
   KEGG R03243

2. 1-(5-phospho-D-ribosyl)-ATP:diphosphate phospho-alpha-D-ribosyl-transferase, EC 2.4.2.17
   ATP + PRPP => PPi + H+ + Phosphoribosyl-ATP  (cytosol)
   Genes: ACIFE_RS14025 or ACIFE_RS06820
   KEGG R01071

3. Phosphoribosyl-ATP pyrophosphohydrolase, EC 3.6.1.31
   H2O + Phosphoribosyl-ATP => PPi + 2 H+ + Phosphoribosyl-AMP  (cytosol)
   Genes: ACIFE_RS14060
   KEGG R04035

4. 1-(5-phospho-D-ribosyl)-AMP 1,6-hydrolase, EC 3.5.4.19
   H2O + Phosphoribosyl-AMP <=> phosphoribosylformiminoaicar-phosphate  (cytosol)
   Genes: ACIFE_RS14060
   KEGG R04037

5. N-(5'-Phospho-D-ribosylformimino)-5-amino-1- (5''-phospho-D-ribosyl)-4-imidazolecarboxamide ketol-isomerase, EC 5.3.1.16
   H+ + phosphoribosylformiminoaicar-phosphate <=> phosphoribulosylformimino-AICAR-phosphate  (cytosol)
   Genes: ACIFE_RS14050
   KEGG R04640

6. Imidazole-glycerol-3-phosphate synthase, EC 2.4.2.-, 4.1.3.-, 4.3.2.10
   L-Glutamine + phosphoribulosylformimino-AICAR-phosphate => L-Glutamate + 2 H+ + D-erythro-imidazol-glycerol-phosphate + AICAR  (cytosol)
   Genes: ACIFE_RS14055 and ACIFE_RS14045
   KEGG R04558

7. D-erythro-1-(Imidazol-4-yl)glycerol 3-phosphate hydro-lyase, EC 4.2.1.19
   D-erythro-imidazol-glycerol-phosphate => H2O + imidazole acetol-phosphate  (cytosol)
   Genes: ACIFE_RS14040
   KEGG R03457

8. L-Histidinol-phosphate phosphohydrolase, EC 3.1.3.15
   H2O + L-histidinol-phosphate => Phosphate + L-Histidinol  (cytosol)
   Genes: ACIFE_RS11050 and ACIFE_RS12040
   KEGG R03013

9. L-Histidinol:NAD+ oxidoreductase, EC 1.1.1.23
   NAD + L-Histidinol <=> NADH + H+ + L-Histidinal  (cytosol)
   Genes: ACIFE_RS14030
   KEGG R03012

10. L-Histidinal:NAD+ oxidoreductase, EC 1.1.1.23
   H2O + NAD + L-Histidinal => NADH + 2 H+ + L-Histidine  (cytosol)
   Genes: ACIFE_RS14030
   KEGG R01163